De Novo Triacylglycerol Biosynthesis TG(19:0/20:0/i-20:0) (SMP0101621, PW102661)

Organism: Mus musculus
Category: Metabolic
Propagated by homology from PW034311

Summary:
A triglyceride (TG, triacylglycerol, TAG, or triacylglyceride) is an ester derived from glycerol and three fatty acids. Triglycerides are the main constituents of body fat in humans and other animals, as well as vegetable fat. They are also present in the blood to enable the bidirectional transference of adipose fat and blood glucose from the liver, and are a major component of human skin oils (Wikipedia). De novo biosynthesis of triglycerides is also known as the phosphatidic acid pathway, and it is mainly associated with the liver and adipose tissue. All membrane-localized enzymes are coloured dark green in the image. First, dihydroxyacetone phosphate (or glycerone phosphate) from glycolysis is used by the cytosolic enzyme glycerol-3-phosphate dehydrogenase [NAD(+)] to synthesize sn-glycerol 3-phosphate. Second, the mitochondrial outer membrane enzyme glycerol-3-phosphate acyltransferase esterifies an acyl-group to the sn-1 position of sn-glycerol 3-phosphate to form 1-acyl-sn-glycerol 3-phosphate (lysophosphatidic acid or LPA). The next three steps are localized to the endoplasmic reticulum membrane. The enzyme 1-acyl-sn-glycerol-3-phosphate acyltransferase converts LPA into phosphatidic acid (1,2-diacyl-sn-glycerol 3-phosphate) by esterifying an acyl-group to the sn-2 position of the glycerol backbone. Next, magnesium-dependent phosphatidate phosphatase catalyzes the conversion of phosphatidic acid into diacylglycerol. Last, the enzyme diacylglycerol O-acyltransferase synthesizes triacylglycerol from diacylglycerol and a fatty acyl-CoA.

Reactions and transport:
1. NADH + Dihydroxyacetone phosphate + Hydrogen Ion => NAD + Glycerol 3-phosphate; catalysed by Glycerol-3-phosphate dehydrogenase [NAD(+)], cytoplasmic (Gpd1)
2. Nonadecanoyl-CoA + Glycerol 3-phosphate => Coenzyme A + LPA(19:0/0:0); catalysed by Glycerol-3-phosphate acyltransferase 1, mitochondrial (Gpam)
3. Transport: LPA(19:0/0:0) [Mitochondrial Outer Membrane] => LPA(19:0/0:0) [Endoplasmic Reticulum Membrane]
4. Eicosanoyl-CoA + LPA(19:0/0:0) => Coenzyme A + PA(19:0/20:0); catalysed by 1-acyl-sn-glycerol-3-phosphate acyltransferase beta (Agpat2)
5. PA(19:0/20:0) + Water => DG(19:0/20:0/0:0) + Phosphate; catalysed by Phosphatidate phosphatase LPIN1 (Lpin1)
6. DG(19:0/20:0/0:0) + Isoeicosanoyl-CoA => Coenzyme A + TG(19:0/20:0/i-20:0); catalysed by Diacylglycerol O-acyltransferase 1 (Dgat1)

Linked pathways:
Glycolysis via Dihydroxyacetone phosphate

Proteins:
Diacylglycerol O-acyltransferase 1 (Dgat1, Q9Z2A7); Glycerol-3-phosphate acyltransferase 1, mitochondrial (Gpam, Q61586); Phosphatidate phosphatase LPIN1 (Lpin1, Q91ZP3); 1-acyl-sn-glycerol-3-phosphate acyltransferase beta (Agpat2, Q8K3K7); Glycerol-3-phosphate dehydrogenase [NAD(+)], cytoplasmic (Gpd1, P13707)

Metabolites:
Coenzyme A; DG(19:0/20:0/0:0); Dihydroxyacetone phosphate; Eicosanoyl-CoA; Glycerol 3-phosphate; Hydrogen Ion; Isoeicosanoyl-CoA; LPA(19:0/0:0); NAD; NADH; Nonadecanoyl-CoA; PA(19:0/20:0); Phosphate; TG(19:0/20:0/i-20:0); Water

References:
PMID 8944226